Glucosinolate biosynthesis in an unnamed organism
Subsystem of iJB785 (BioModels BIOMD0000001083), a genome-scale metabolic model of an unnamed organism. It holds 3 reactions and 1 gene.
The model assigns no subsystems; reactions are grouped by the KEGG pathway of their KEGG reaction, so a group may be only a fragment of its pathway.

- 2-Oxoglutarate + L-Isoleucine ⇌ (S)-3-Methyl-2-oxopentanoate + L-Glutamate in the cytosol. Isoleucine transaminase (EC 2.6.1.42), encoded by SYNPCC7942_RS05285.
- 2-Oxoglutarate + L-Leucine ⇌ 4-Methyl-2-oxopentanoate + L-Glutamate in the cytosol. Leucine transaminase (EC 2.6.1.42, 2.6.1.6, 2.6.1.67), encoded by SYNPCC7942_RS05285.
- 2-Oxoglutarate + L-Valine ⇌ 3-Methyl-2-oxobutanoate + L-Glutamate in the cytosol. Valine transaminase (EC 2.6.1.42, 2.6.1.6), encoded by SYNPCC7942_RS05285.